bin21.fa_assembly.RAST.mdl (vicru93/Community-scale-metabolic-modelling-in-AD): Exchange and demand reactions
Organism: an organism or community that the file does not name
93 reactions.

Boundary reactions, extracellular space, both ways: Enterobactin; Maltose; MOPS; Zn2+; Butyro-betaine; L-Cysteate; 5-Aminolevulinate; crotonobetaine; Phosphate; H2O; Sulfate; Gly-Gln; Cd2+; Ala-Ala; PPi; H2S2O3; Gly-Cys; Tetrathionate; H+; L-Arabinose; Sulfoacetate; O2; Riboflavin; Cu2+; Gly-Leu; D-Mannose; fe3; Taurine; Mn2+; H2S; gly-asn-L; N-Acetyl-D-glucosamine; Cl-; Ala-His; Ala-Gln; Thiamin; Folate; Isethionate; K+; Methanol; Gly-Met; gly-glu-L; Cys-Gly; Fe-enterochlin; ethanesulfonate; D-Mannitol; Hg2+; CO2; Ethanol; BIOT; ala-L-glu-L; NH3; Gly-Tyr; Acetate; D-Methionine; Acetaldehyde; Fe2+; Nitrate; butanesulfonate; Citrate; L-alanylglycine; D-Lactate; ARSENOBETAINE; gly-asp-L; Mg; L-methionine R-oxide; Ca2+; ala-L-Thr-L; BET; ala-L-asp-L; methanesulfonate; AMP; D-Glucose; Na+; gly-pro-L; Pyruvate; CoA; L-Methionine; Gly-Phe; Formate; hexanesulfonate; BDOH; Pb; met-L-ala-L; GSH; H2; 5-Methylthio-D-ribose; Ala-Leu; L-Methionine S-oxide; Sulfite; Co2+.

Boundary reactions, cytosol, leaves the system: Biomass; glycogen(n-1).